Cardiolipin Biosynthesis CL(16:1(9Z)/16:0/18:1(9Z)/14:0) (SMP0209583)

Organism: Homo sapiens
Category: Metabolite Pathway / Metabolic

Summary
Cardiolipin (CL) is an important component of the inner mitochondrial membrane where it constitutes about 20% of the total lipid composition. It is essential for the optimal function of numerous enzymes that are involved in mitochondrial energy metabolism (Wikipedia). Cardiolipin biosynthesis occurs mainly in the mitochondria, but there also exists an alternative synthesis route for CDP-diacylglycerol that takes place in the endoplasmic reticulum. This second route may supplement this pathway. All membrane-localized enzymes are coloured dark green in the image. First, dihydroxyacetone phosphate (or glycerone phosphate) from glycolysis is used by the cytosolic enzyme glycerol-3-phosphate dehydrogenase [NAD(+)] to synthesize sn-glycerol 3-phosphate. Second, the mitochondrial outer membrane enzyme glycerol-3-phosphate acyltransferase esterifies an acyl-group to the sn-1 position of sn-glycerol 3-phosphate to form 1-acyl-sn-glycerol 3-phosphate (lysophosphatidic acid or LPA). Third, the enzyme 1-acyl-sn-glycerol-3-phosphate acyltransferase converts LPA into phosphatidic acid (PA or 1,2-diacyl-sn-glycerol 3-phosphate) by esterifying an acyl-group to the sn-2 position of the glycerol backbone. PA is then transferred to the inner mitochondrial membrane to continue cardiolipin synthesis. Fourth, magnesium-dependent phosphatidate cytidylyltransferase catalyzes the conversion of PA into CDP-diacylglycerol. Fifth, CDP-diacylglycerol--glycerol-3-phosphate 3-phosphatidyltransferase synthesizes phosphatidylglycerophosphate (PGP). Sixth, phosphatidylglycerophosphatase and protein-tyrosine phosphatase dephosphorylates PGP to form phosphatidylglycerol (PG). Last, cardiolipin synthase catalyzes the synthesis of cardiolipin by transferring a phosphatidyl group from a second CDP-diacylglycerol to PG. It requires a divalent metal cation cofactor.

Reactions among these elements
1. Cytidine triphosphate + PA(16:1(9Z)/16:0) => Pyrophosphate + CDP-DG(16:1(9Z)/16:0); enzyme: Phosphatidate cytidylyltransferase 2 (CDS2)
2. Dihydroxyacetone phosphate + NADH => Glycerol 3-phosphate + NAD; enzyme: Glycerol-3-phosphate dehydrogenase [NAD(+)], cytoplasmic (GPD1)
3. CDP-DG(16:1(9Z)/16:0) + Glycerol 3-phosphate => PGP(16:1(9Z)/16:0) + Cytidine monophosphate; enzyme: CDP-diacylglycerol--glycerol-3-phosphate 3-phosphatidyltransferase, mitochondrial (PGS1)

Proteins
Glycerol-3-phosphate dehydrogenase [NAD(+)], cytoplasmic (GPD1, P21695); 1-Acyl-sn-glycerol-3-phosphate acyltransferase epsilon (AGPAT5, Q9NUQ2); Phosphatidate cytidylyltransferase 2 (CDS2, O95674); CDP-diacylglycerol--glycerol-3-phosphate 3-phosphatidyltransferase, mitochondrial (PGS1, Q32NB8); Phosphatidylglycerophosphatase and protein-tyrosine phosphatase 1 (PTPMT1, Q8WUK0); Cardiolipin synthase (CRLS1, Q9UJA2); Glycerol-3-phosphate acyltransferase

Genes in the diagram
GPAM

Metabolites
CDP-DG(16:1(9Z)/16:0); CDP-DG(18:1(9Z)/14:0); CL(16:1(9Z)/16:0/18:1(9Z)/14:0); Coenzyme A; Cytidine monophosphate; Cytidine triphosphate; Dihydroxyacetone phosphate; Glycerol 3-phosphate; Hydrogen Ion; LysoPA(16:1(9Z)/0:0); NAD; NADH; PA(16:1(9Z)/16:0); PG(16:0/16:0); PGP(16:1(9Z)/16:0); Phosphate; Pyrophosphate; Water

References
PMID 16678169, PMID 21173190, PMID 22409430, PMID 18238778, PMID 16460752, PMID 24549054, PMID 7772607, PMID 14702039, PMID 17974005